Pathway: Metabolic pathways - Castanea sativa (European chestnut) (part 8 of 8)
KEGG pathway csaa01100
Organism: Castanea sativa (European chestnut) (Eukaryotes > Plants > Eudicots > Beech family)
The steps and any description are KEGG's general ones. This genome's genes are matched to them by orthology.
Only part of this genome's gene assignments is listed here.

[Further reactions]
Prostaglandin F2alpha <=> Prostaglandin E2. Prostaglandin F2alpha + NADP+ <=> Prostaglandin E2 + NADPH + H+ (R02581, EC 1.1.1.184, 1.1.1.189). Catalysed by carbonyl reductase 1: 142630200.
Prostaglandin E2 <=> Prostaglandin H2. Prostaglandin H2 <=> Prostaglandin E2 (R02265, EC 5.3.99.3). Catalysed by microsomal prostaglandin-E synthase 2: 142626205, 142631866.
N-Trimethyl-2-aminoethylphosphonate <=> CMP-N-trimethyl-2-aminoethylphosphonate. CTP + N-Trimethyl-2-aminoethylphosphonate <=> Diphosphate + CMP-N-trimethyl-2-aminoethylphosphonate (R02590, EC 2.7.7.15). Catalysed by choline-phosphate cytidylyltransferase: 142615548.
beta-D-Fructose 2,6-bisphosphate <=> beta-D-Fructose 6-phosphate. beta-D-Fructose 2,6-bisphosphate + H2O <=> beta-D-Fructose 6-phosphate + Orthophosphate (R02731, EC 3.1.3.46). Catalysed by 6-phosphofructo-2-kinase / fructose-2,6-biphosphatase 3: 142606943.
beta-D-Fructose 6-phosphate <=> alpha-D-Glucose 6-phosphate. alpha-D-Glucose 6-phosphate <=> beta-D-Fructose 6-phosphate (R02740, EC 5.3.1.9). Catalysed by glucose-6-phosphate isomerase: 142619845.
2-Deoxy-D-ribose 5-phosphate <=> Deoxyribose. 2-Deoxy-D-ribose 5-phosphate + ADP <=> Deoxyribose + ATP (R02750, EC 2.7.1.15). Catalysed by ribokinase: 142640869.
3-Oxoacyl-[acyl-carrier protein] <=> (3R)-3-Hydroxyacyl-[acyl-carrier protein]. (3R)-3-Hydroxyacyl-[acyl-carrier protein] + NADP+ <=> 3-Oxoacyl-[acyl-carrier protein] + NADPH + H+ (R02767, EC 1.1.1.100). Catalysed by 3-oxoacyl-[acyl-carrier protein] reductase: 142609627, 142628061.
UDPMurNAc(oyl-L-Ala-D-gamma-Glu-L-Lys-D-Ala-D-Ala) <=> MurAc(oyl-L-Ala-D-gamma-Glu-L-Lys-D-Ala-D-Ala)-diphospho-undecaprenol. UDPMurNAc(oyl-L-Ala-D-gamma-Glu-L-Lys-D-Ala-D-Ala) + di-trans,poly-cis-Undecaprenyl phosphate <=> UMP + MurAc(oyl-L-Ala-D-gamma-Glu-L-Lys-D-Ala-D-Ala)-diphospho-undecaprenol (R05629, EC 2.7.8.13). Catalysed by phospho-N-acetylmuramoyl-pentapeptide-transferase: 142634149.
MurAc(oyl-L-Ala-D-gamma-Glu-L-Lys-D-Ala-D-Ala)-diphospho-undecaprenol <=> Undecaprenyl-diphospho-N-acetylmuramoyl-(N-acetylglucosamine)-L-alanyl-gamma-D-glutamyl-L-lysyl-D-alanyl-D-alanine. MurAc(oyl-L-Ala-D-gamma-Glu-L-Lys-D-Ala-D-Ala)-diphospho-undecaprenol + UDP-N-acetyl-alpha-D-glucosamine <=> Undecaprenyl-diphospho-N-acetylmuramoyl-(N-acetylglucosamine)-L-alanyl-gamma-D-glutamyl-L-lysyl-D-alanyl-D-alanine + UDP (R05662, EC 2.4.1.227). Catalysed by UDP-N-acetylglucosamine--N-acetylmuramyl-(pentapeptide) pyrophosphoryl-undecaprenol N-acetylglucosamine transferase: 142630344.
XTP <=> Xanthosine 5'-phosphate. XTP + H2O <=> Xanthosine 5'-phosphate + Diphosphate (R02720, EC 3.6.1.66). Catalysed by XTP/dITP diphosphohydrolase: 142623596.
Pantetheine <=> Pantetheine 4'-phosphate. ATP + Pantetheine <=> ADP + Pantetheine 4'-phosphate (R02971, EC 2.7.1.33). Catalysed by type II pantothenate kinase: 142629632.
Leukotriene B4 <=> Leukotriene A4. Leukotriene A4 + H2O <=> Leukotriene B4 (R03057, EC 3.3.2.6). Catalysed by leukotriene-A4 hydrolase: 142641229.
4-Trimethylammoniobutanal <=> 4-Trimethylammoniobutanoate. 4-Trimethylammoniobutanal + NAD+ + H2O <=> 4-Trimethylammoniobutanoate + NADH + H+ (R03283, EC 1.2.1.3). Catalysed by aldehyde dehydrogenase (NAD+): 142605500; aldehyde dehydrogenase family 7 member A1: 142643064.
1D-myo-Inositol 3,4,5,6-tetrakisphosphate <=> 1D-myo-Inositol 1,3,4,5,6-pentakisphosphate. ATP + 1D-myo-Inositol 3,4,5,6-tetrakisphosphate <=> ADP + 1D-myo-Inositol 1,3,4,5,6-pentakisphosphate (R03479, EC 2.7.1.134). Catalysed by inositol-1,3,4-trisphosphate 5/6-kinase / inositol-tetrakisphosphate 1-kinase: 142614044, 142619181.
2-Hydroxyglutarate <=> 2-Oxoglutarate. 2-Hydroxyglutarate + FAD <=> 2-Oxoglutarate + FADH2 (R03534, EC 1.1.99.2). Catalysed by 2-hydroxyglutarate dehydrogenase: 142609934.
Cyanate <=> Carbamate. Cyanate + H+ + HCO3- <=> CO2 + Carbamate (R03546, EC 4.2.1.104). Catalysed by cyanate lyase: 142625258.
Carbamate <=> Carbamoyl phosphate. ATP + Carbamate <=> ADP + Carbamoyl phosphate (R01395, EC 6.3.5.5). Catalysed by carbamoyl-phosphate synthase large subunit: 142607277.
L-Selenocysteine <=> L-Alanine + Hydrogen selenide. L-Selenocysteine + Reduced acceptor <=> Hydrogen selenide + L-Alanine + Acceptor (R03599, EC 4.4.1.16). Catalysed by cysteine desulfurase / selenocysteine lyase: 142608225.
(9Z,11E)-(13S)-13-Hydroperoxyoctadeca-9,11-dienoic acid <=> Linoleate. Linoleate + Oxygen <=> (9Z,11E)-(13S)-13-Hydroperoxyoctadeca-9,11-dienoic acid (R03626, EC 1.13.11.12). Catalysed by lipoxygenase: 142605651.
Linoleate <=> Phosphatidylcholine. Phosphatidylcholine + H2O <=> 1-Acyl-sn-glycero-3-phosphocholine + Linoleate (R07064, EC 3.1.1.4). Catalysed by TAG lipase / steryl ester hydrolase / phospholipase A2 / LPA acyltransferase: 142610303.
Glutaminyl-tRNA <=> L-Glutamine. ATP + L-Glutamine + tRNA(Gln) <=> AMP + Diphosphate + Glutaminyl-tRNA (R03652, EC 6.1.1.18). Catalysed by glutaminyl-tRNA synthetase: 142607180.
Aminoacetone <=> Methylglyoxal. Aminoacetone + H2O + Oxygen <=> Methylglyoxal + Ammonia + Hydrogen peroxide (R02529, EC 1.4.3.21). Catalysed by primary-amine oxidase: 142630624.
Tryparedoxin <=> Tryparedoxin disulfide. 2'-Deoxyribonucleoside diphosphate + Tryparedoxin disulfide + H2O <=> Ribonucleoside diphosphate + Tryparedoxin (R08363, EC 1.17.4.1). Catalysed by ribonucleoside-diphosphate reductase subunit M1: 142625572.
Protein lysine <=> Protein N6-methyl-L-lysine. Protein lysine + S-Adenosyl-L-methionine <=> Protein N6-methyl-L-lysine + S-Adenosyl-L-homocysteine (R03875, EC 2.1.1.354, 2.1.1.356, 2.1.1.357, 2.1.1.60). Catalysed by [histone H3]-lysine4/36 N-trimethyltransferase SMYD: 142621354; [histone H3]-lysine27 N-trimethyltransferase EZH2: 142613736; [histone H3]-lysine36 N-dimethyltransferase SETMAR: 142605979; calmodulin-lysine N-methyltransferase: 142626504; [histone H3]-lysine4 N-trimethyltransferase ATXR3: 142641411.
Protein N6-methyl-L-lysine <=> Protein N6,N6-dimethyl-L-lysine. S-Adenosyl-L-methionine + Protein N6-methyl-L-lysine <=> S-Adenosyl-L-homocysteine + Protein N6,N6-dimethyl-L-lysine (R04866, EC 2.1.1.354, 2.1.1.356, 2.1.1.357, 2.1.1.60). Catalysed by [histone H3]-lysine4/36 N-trimethyltransferase SMYD: 142621354; [histone H3]-lysine27 N-trimethyltransferase EZH2: 142613736; [histone H3]-lysine36 N-dimethyltransferase SETMAR: 142605979; calmodulin-lysine N-methyltransferase: 142626504; [histone H3]-lysine4 N-trimethyltransferase ATXR3: 142641411.
Protein N6,N6-dimethyl-L-lysine <=> Protein N6,N6,N6-trimethyl-L-lysine. S-Adenosyl-L-methionine + Protein N6,N6-dimethyl-L-lysine <=> S-Adenosyl-L-homocysteine + Protein N6,N6,N6-trimethyl-L-lysine (R04867, EC 2.1.1.354, 2.1.1.356, 2.1.1.60). Catalysed by [histone H3]-lysine4/36 N-trimethyltransferase SMYD: 142621354; [histone H3]-lysine27 N-trimethyltransferase EZH2: 142613736; calmodulin-lysine N-methyltransferase: 142626504; [histone H3]-lysine4 N-trimethyltransferase ATXR3: 142641411.
Glutaminyl-tRNA <=> L-Glutamyl-tRNA(Gln). Glutaminyl-tRNA + L-Glutamate + Orthophosphate + ADP <=> L-Glutamyl-tRNA(Gln) + L-Glutamine + ATP + H2O (R03905, EC 6.3.5.7). Catalysed by aspartyl-tRNA(Asn)/glutamyl-tRNA(Gln) amidotransferase subunit B: 142626324; aspartyl-tRNA(Asn)/glutamyl-tRNA(Gln) amidotransferase subunit C: 142613980.
1,4-beta-D-Xylan <=> UDP-D-xylose. UDP-D-xylose + 1,4-beta-D-Xylan <=> UDP + 1,4-beta-D-Xylan (R03928, EC 2.4.2.24). Catalysed by 1,4-beta-D-xylan synthase: 142613645.
3-Hydroxyisovaleryl-CoA <=> 3-Methylcrotonyl-CoA. 3-Hydroxyisovaleryl-CoA <=> 3-Methylcrotonyl-CoA + H2O (R04137, EC 4.2.1.17). Catalysed by enoyl-CoA hydratase: 142624712.
alpha-D-Galactosyl-(1->4)-beta-D-galactosyl-(1->4)-beta-D-glucosyl-(1<->1)-ceramide <=> Lactosylceramide. alpha-D-Galactosyl-(1->4)-beta-D-galactosyl-(1->4)-beta-D-glucosyl-(1<->1)-ceramide + H2O <=> D-Galactose + Lactosylceramide (R03618, EC 3.2.1.22). Catalysed by alpha-galactosidase: 142606930, 142629656.
(2S,3S)-3-Hydroxy-2-methylbutanoyl-CoA <=> 2-Methylbut-2-enoyl-CoA. (2S,3S)-3-Hydroxy-2-methylbutanoyl-CoA <=> 2-Methylbut-2-enoyl-CoA + H2O (R04204, EC 4.2.1.17). Catalysed by enoyl-CoA hydratase: 142624712.
2-Methylbut-2-enoyl-CoA <=> (S)-2-Methylbutanoyl-CoA. (S)-2-Methylbutanoyl-CoA + Acceptor <=> 2-Methylbut-2-enoyl-CoA + Reduced acceptor (R03172, EC 1.3.8.7). Catalysed by acyl-CoA dehydrogenase: 142625727.
2-Aminoethylphosphonate <=> CMP-2-aminoethylphosphonate. CTP + 2-Aminoethylphosphonate <=> Diphosphate + CMP-2-aminoethylphosphonate (R04247, EC 2.7.7.14). Catalysed by ethanolamine-phosphate cytidylyltransferase: 142610267.
O-1-Alk-1-enyl-2-acyl-sn-glycero-3-phosphoethanolamine <=> 1-Alkenyl-2-acylglycerol. O-1-Alk-1-enyl-2-acyl-sn-glycero-3-phosphoethanolamine + H2O <=> 1-Alkenyl-2-acylglycerol + Ethanolamine phosphate (R07381, EC 3.1.4.3). Catalysed by phospholipase C: 142607251.
O-1-Alk-1-enyl-2-acyl-sn-glycero-3-phosphoethanolamine <=> 2-Acyl-1-(1-alkenyl)-sn-glycero-3-phosphate. O-1-Alk-1-enyl-2-acyl-sn-glycero-3-phosphoethanolamine + H2O <=> 2-Acyl-1-(1-alkenyl)-sn-glycero-3-phosphate + Ethanolamine (R07385, EC 3.1.4.4). Catalysed by phospholipase D1/2: 142612728, 142623399, 142626699, 142636586.
D-Galactosyl-N-acetyl-D-galactosaminyl-(N-acetylneuraminyl)-D-galactosyl-D-glucosylceramide <=> N-Acetyl-D-galactosaminyl-(N-acetylneuraminyl)-D-galactosyl-D-glucosylceramide. D-Galactosyl-N-acetyl-D-galactosaminyl-(N-acetylneuraminyl)-D-galactosyl-D-glucosylceramide + H2O <=> N-Acetyl-D-galactosaminyl-(N-acetylneuraminyl)-D-galactosyl-D-glucosylceramide + D-Galactose (R04633, EC 3.2.1.23). Catalysed by beta-galactosidase: 142637130.
5-Hydroxyindoleacetaldehyde <=> 5-Hydroxyindoleacetate. 5-Hydroxyindoleacetaldehyde + NAD+ + H2O <=> 5-Hydroxyindoleacetate + H+ + NADH (R04903, EC 1.2.1.3). Catalysed by aldehyde dehydrogenase (NAD+): 142605500; aldehyde dehydrogenase family 7 member A1: 142643064.
5-Hydroxykynurenamine <=> 5-Hydroxykynurenine. 5-Hydroxykynurenamine + CO2 <=> 5-Hydroxykynurenine (R04909, EC 4.1.1.28). Catalysed by aromatic-L-amino-acid/L-tryptophan decarboxylase: 142619729, 142637497, 142639090.
L-Selenomethionine <=> Se-Methylselenomethionine. S-Adenosyl-L-methionine + L-Selenomethionine <=> S-Adenosyl-L-homocysteine + Se-Methylselenomethionine (R04772, EC 2.1.1.12). Catalysed by methionine S-methyltransferase: 142621471.
GA1 <=> GA2. GA1 + H2O <=> GA2 + D-Galactose (R05112, EC 3.2.1.23). Catalysed by beta-galactosidase: 142637130.
trans-3-Chloroacrylic acid <=> trans-3-Chloroallyl aldehyde. trans-3-Chloroallyl aldehyde + H2O <=> trans-3-Chloroacrylic acid + 2 H+ (R05237, EC 1.2.1.3). Catalysed by aldehyde dehydrogenase (NAD+): 142605500.
cis-3-Chloroacrylic acid <=> cis-3-Chloroallyl aldehyde. cis-3-Chloroallyl aldehyde + H2O <=> cis-3-Chloroacrylic acid + 2 H+ (R05238, EC 1.2.1.3). Catalysed by aldehyde dehydrogenase (NAD+): 142605500.
Chloroacetic acid <=> Chloroacetaldehyde. Chloroacetaldehyde + NAD+ + H2O <=> Chloroacetic acid + NADH + H+ (R05286, EC 1.2.1.3). Catalysed by aldehyde dehydrogenase (NAD+): 142605500.
L-Allothreonine <=> Glycine. L-Allothreonine <=> Glycine + Acetaldehyde (R06171, EC 4.1.2.48). Catalysed by threonine aldolase: 142630033.
Kaempferol <=> Quercetin. Kaempferol + [Reduced NADPH---hemoprotein reductase] + Oxygen <=> Quercetin + [Oxidized NADPH---hemoprotein reductase] + H2O (R06538, EC 1.14.14.82). Catalysed by flavonoid 3'-monooxygenase: 142631368.
Cyanidin <=> Leucocyanidin. Cyanidin + Succinate + CO2 + 2 H2O <=> Leucocyanidin + 2-Oxoglutarate + Oxygen + H+ (R05036, EC 1.14.20.4). Catalysed by anthocyanidin synthase: 142613294.
Leucocyanidin <=> Taxifolin. Leucocyanidin + NADP+ <=> Taxifolin + NADPH + H+ (R03636, EC 1.1.1.219). Catalysed by bifunctional dihydroflavonol 4-reductase/flavanone 4-reductase: 142642611.
Leucocyanidin <=> Taxifolin. Leucocyanidin + 2-Oxoglutarate + Oxygen <=> Taxifolin + Succinate + CO2 + H2O (R05723, EC 1.14.20.4). Catalysed by anthocyanidin synthase: 142613294.
1-(1-Alkenyl)-sn-glycero-3-phosphoethanolamine <=> O-1-Alk-1-enyl-2-acyl-sn-glycero-3-phosphoethanolamine. O-1-Alk-1-enyl-2-acyl-sn-glycero-3-phosphoethanolamine + H2O <=> 1-(1-Alkenyl)-sn-glycero-3-phosphoethanolamine + Carboxylate (R07379, EC 3.1.1.4). Catalysed by TAG lipase / steryl ester hydrolase / phospholipase A2 / LPA acyltransferase: 142610303.
Teasterone <=> Cathasterone. Cathasterone + Oxygen + Reduced acceptor <=> Teasterone + H2O + Acceptor (R07431, EC 1.14.-.-). Catalysed by 3-epi-6-deoxocathasterone 23-monooxygenase: 142623997.
Cathasterone <=> 6-Oxocampestanol. 6-Oxocampestanol + Oxygen + NADPH <=> Cathasterone + NADP+ + H2O (R07430, EC 1.14.13.-). Catalysed by steroid 22S-hydroxylase: 142623494.
Campestanol <=> 6-Deoxocathasterone. Campestanol + Oxygen + [Reduced NADPH---hemoprotein reductase] <=> 6-Deoxocathasterone + [Oxidized NADPH---hemoprotein reductase] + H2O (R07454, EC 1.14.14.178). Catalysed by steroid 22S-hydroxylase: 142623494.
Typhasterol <=> Castasterone. Typhasterol + NADPH + H+ + Oxygen <=> Castasterone + NADP+ + H2O (R07470, EC 1.14.-.-). Catalysed by typhasterol/6-deoxotyphasterol 2alpha-hydroxylase: 142636920.
Abscisic acid glucose ester <=> Abscisate. Abscisate + UDP-glucose <=> Abscisic acid glucose ester + UDP (R07575, EC 2.4.1.263). Catalysed by abscisate beta-glucosyltransferase: 142642013, 142642388, 142643262.
N-Acetyl-D-galactosamine <=> N-Acetyl-alpha-D-galactosamine 1-phosphate. N-Acetyl-D-galactosamine + ATP <=> N-Acetyl-alpha-D-galactosamine 1-phosphate + ADP (R08967, EC 2.7.1.157). Catalysed by N-acetylgalactosamine kinase: 142625708.
Chlorophyll b <=> Chlorophyllide b. Chlorophyllide b + Phytyl diphosphate <=> Chlorophyll b + Diphosphate (R09067, EC 2.5.1.62). Catalysed by chlorophyll/bacteriochlorophyll a synthase: 142608625.
7(1)-Hydroxychlorophyll a <=> Chlorophyll a. 7(1)-Hydroxychlorophyll a + 2 Reduced ferredoxin + 2 H+ <=> Chlorophyll a + 2 Oxidized ferredoxin + H2O (R09071, EC 1.17.7.2). Catalysed by 7-hydroxymethyl chlorophyll a reductase: 142625758.
Links Long-chain acyl-CoA and CoA. Long-chain acyl-CoA + H2O <=> Long-chain fatty acid + CoA (R09450, EC 3.1.2.2). Catalysed by acyl-coenzyme A thioesterase 1/2/4: 142641084.
Leukotriene C4 <=> Leukotriene D4. Leukotriene C4 + H2O <=> Leukotriene D4 + L-Glutamate (R09875, EC 3.4.19.14). Catalysed by gamma-glutamyltranspeptidase / glutathione hydrolase / leukotriene-C4 hydrolase: 142621557, 142626233.
Linamarin <=> Acetone cyanohydrin. Linamarin + H2O <=> Acetone cyanohydrin + beta-D-Glucose (R10040, EC 3.2.1.21). Catalysed by beta-glucosidase: 142636741; beta-glucosidase: 142609763.
Very-long-chain (3R)-3-hydroxyacyl-CoA <=> Very-long-chain trans-2,3-dehydroacyl-CoA. Very-long-chain (3R)-3-hydroxyacyl-CoA <=> Very-long-chain trans-2,3-dehydroacyl-CoA + H2O (R10827, EC 4.2.1.134). Catalysed by very-long-chain (3R)-3-hydroxyacyl-CoA dehydratase: 142623637.
1-Phosphatidyl-1D-myo-inositol 3,5-bisphosphate <=> 1-Phosphatidyl-1D-myo-inositol 5-phosphate. 1-Phosphatidyl-1D-myo-inositol 3,5-bisphosphate + H2O <=> 1-Phosphatidyl-1D-myo-inositol 5-phosphate + Orthophosphate (R10928, EC 3.1.3.95). Catalysed by myotubularin-related protein 1/2: 142614933.
(S)-2-Aminobutanoate <=> 2-Oxobutanoate. (S)-2-Aminobutanoate + 2-Oxoglutarate <=> 2-Oxobutanoate + L-Glutamate (R10991, EC 2.6.1.42). Catalysed by branched-chain amino acid aminotransferase: 142619134.
(S)-2-Aminobutanoate <=> 2-Oxobutanoate. L-Alanine + 2-Oxobutanoate <=> Pyruvate + (S)-2-Aminobutanoate (R10992, EC 2.6.1.44). Catalysed by alanine-glyoxylate transaminase / (R)-3-amino-2-methylpropionate-pyruvate transaminase: 142608097, 142609639, 142624609.
gamma-L-Glutamyl-L-2-aminobutyrate <=> Ophthalmate. ATP + gamma-L-Glutamyl-L-2-aminobutyrate + Glycine <=> ADP + Orthophosphate + Ophthalmate (R10994, EC 6.3.2.3). Catalysed by glutathione synthase: 142629634.
1-Phosphatidyl-1D-myo-inositol 3,5-bisphosphate <=> 1-Phosphatidyl-1D-myo-inositol 3-phosphate. 1-Phosphatidyl-1D-myo-inositol 3,5-bisphosphate + H2O <=> 1-Phosphatidyl-1D-myo-inositol 3-phosphate + Orthophosphate (R12124, EC 3.1.3.-). Catalysed by phosphatidylinositol 3,5-bisphosphate 5-phosphatase: 142636662.
Polyprenol <=> Dolichol. Dolichol + NADP+ <=> Polyprenol + NADPH + H+ (R12299, EC 1.3.1.94). Catalysed by 3-oxo-5-alpha-steroid 4-dehydrogenase 3 / polyprenol reductase: 142642184.
Dolichol <=> Dolichyl phosphate. CTP + Dolichol <=> CDP + Dolichyl phosphate (R01018, EC 2.7.1.108). Catalysed by dolichol kinase: 142608411.
Dolichal <=> ditrans,polycis-Polyprenal. Dolichal + NADP+ <=> ditrans,polycis-Polyprenal + NADPH + H+ (R13444, EC 1.3.1.94). Catalysed by 3-oxo-5-alpha-steroid 4-dehydrogenase 3 / polyprenol reductase: 142642184.
C22972 <=> C22966 + Hexadecanoic acid. C22972 + H2O <=> C22966 + Hexadecanoic acid (R12687, EC 3.-.-.-). Catalysed by GPI inositol-deacylase: 142617057.
C22966 <=> C22967. C22966 + H2O <=> C22967 + Unsaturated fatty acid (R13395, EC 3.1.1.-). Catalysed by post-GPI attachment to proteins factor 3: 142620860.
Daidzin <=> Daidzein. Daidzin + H2O <=> Daidzein + beta-D-Glucose (R13051, EC 3.2.1.21). Catalysed by beta-glucosidase: 142609763.

[Other genes on the map]
142627656: ubiquinol-cytochrome c reductase cytochrome c1 subunit [K00413]
142643522: ubiquinol-cytochrome c reductase subunit 6 [K00416]
142609989: ubiquinol-cytochrome c reductase subunit 9 [K00419]
atpI (63648087): (RefSeq) ATP synthase CF0 subunit IV [K02108]
142609985: ATP synthase subunit b', chloroplastic [K02109]
atpF (63648085): (RefSeq) ATP synthase CF0 subunit I [K02109]
atpH (63648086): (RefSeq) ATP synthase CF0 subunit III [K02110]
atpA (63648084): (RefSeq) ATP synthase CF1 alpha subunit [K02111; EC 7.1.2.2, 7.2.2.1]
atpB (63648120): (RefSeq) ATP synthase CF1 beta subunit [K02112; EC 7.1.2.2, 7.2.2.1]
142631053: ATP synthase subunit delta, chloroplastic [K02113]
142638192: ATP synthase delta chain, chloroplastic-like [K02113]
atpE (63648119): (RefSeq) ATP synthase CF1 epsilon subunit [K02114]
142636250: ATP synthase gamma chain, chloroplastic [K02115]
142638239: ATP synthase gamma chain, chloroplastic-like isoform X1 [K02115]
142613557: F-type H+-transporting ATPase subunit c [K02128]
142636482: F-type H+-transporting ATPase subunit epsilon [K02135]
142615354: F-type H+-transporting ATPase subunit O [K02137]
142641332: F-type H+-transporting ATPase subunit d [K02138]
142619670: V-type H+-transporting ATPase subunit H [K02144]
142634302: V-type H+-transporting ATPase subunit A [K02145; EC 7.1.2.2]
142615701: V-type H+-transporting ATPase subunit d [K02146]
142642723: V-type H+-transporting ATPase subunit B [K02147]
142621713: V-type H+-transporting ATPase subunit C [K02148]
142640449: V-type H+-transporting ATPase subunit D [K02149]
142611343: V-type proton ATPase subunit E2 [K02150]
142628107: V-type H+-transporting ATPase subunit F [K02151]
142609625: V-type proton ATPase subunit G1-like isoform X1 [K02152]
142641960: V-type proton ATPase subunit G3-like [K02152]
142637983: V-type H+-transporting ATPase subunit e [K02153]
142607433: V-type proton ATPase subunit a1 [K02154]
142619933: V-type proton ATPase 16 kDa proteolipid subunit-like [K02155]
142621543: V-type proton ATPase 16 kDa proteolipid subunit [K02155]
142624451: V-type proton ATPase 16 kDa proteolipid subunit-like [K02155]
142639495: cytochrome c oxidase assembly protein subunit 11 [K02258]
142638479: cytochrome c oxidase assembly protein subunit 17 [K02260]
142610020: cytochrome c oxidase subunit 3 [K02262]
142624612: cytochrome c oxidase subunit 6a [K02266]
petA (63648126): (RefSeq) cytochrome f [K02634]
petB (63648145): (RefSeq) cytochrome b6 [K02635]
petD (63648146): (RefSeq) cytochrome b6/f complex subunit IV [K02637]
142620596: plastocyanin [K02638]
142607373: ferredoxin, root R-B2 [K02639]
142612563: ferredoxin C 2, chloroplastic [K02639]
142617330: ferredoxin, root R-B1-like [K02639]
142618200: ferredoxin [K02639]
142624296: ferredoxin C 1, chloroplastic-like [K02639]
142626270: ferredoxin C 1, chloroplastic [K02639]
petG (63648132): (RefSeq) cytochrome b6/f complex subunit V [K02640]
142621699: ferredoxin--NADP reductase, leaf isozyme, chloroplastic-like [K02641; EC 1.18.1.2]
142623861: ferredoxin--NADP reductase, leaf isozyme, chloroplastic [K02641; EC 1.18.1.2]
142636163: ferredoxin--NADP reductase, root isozyme, chloroplastic [K02641; EC 1.18.1.2]
142624635: photosystem I reaction center subunit II, chloroplastic-like [K02692]
142619544: photosystem I reaction center subunit IV A, chloroplastic [K02693]
142634399: photosystem I reaction center subunit III, chloroplastic [K02694]
142636327: photosystem I reaction center subunit VI, chloroplastic [K02695]
psaI (63648123): (RefSeq) photosystem I subunit VIII [K02696]
psaJ (63648135): (RefSeq) photosystem I subunit IX [K02697]
142634486: photosystem I reaction center subunit psaK, chloroplastic [K02698]
142606916: photosystem I reaction center subunit XI, chloroplastic [K02699]
142625419: photosystem I reaction center subunit N, chloroplastic isoform X1 [K02701]
psbB (63648141): (RefSeq) photosystem II CP47 chlorophyll apoprotein [K02704]
psbC (63648100): (RefSeq) photosystem II CP43 chlorophyll apoprotein [K02705]
psbE (63648130): (RefSeq) photosystem II cytochrome b559 alpha subunit [K02707]
psbF (63648129): (RefSeq) photosystem II cytochrome b559 beta subunit [K02708]
psbH (63648144): (RefSeq) photosystem II phosphoprotein [K02709]
psbI (63648080): (RefSeq) photosystem II protein I [K02710]
psbJ (63648127): (RefSeq) photosystem II protein J [K02711]
psbK (63648079): (RefSeq) photosystem II protein K [K02712]
psbL (63648128): (RefSeq) photosystem II protein L [K02713]
psbM (63648094): (RefSeq) photosystem II protein M [K02714]
142623573: oxygen-evolving enhancer protein 1, chloroplastic [K02716]
142638016: psbP-like protein 1, chloroplastic isoform X1 [K02717]
142639149: oxygen-evolving enhancer protein 2, chloroplastic [K02717]
psbT (63648142): (RefSeq) photosystem II protein T [K02718]
142613225: photosystem II reaction center W protein, chloroplastic [K02721]
142628237: photosystem II reaction center W protein, chloroplastic-like [K02721]
142628165: photosystem II reaction center proteins PsbY, chloroplastic [K02723]
psbZ (63648102): (RefSeq) photosystem II protein Z [K02724]
142615573: photosystem II 10 kDa polypeptide, chloroplastic [K03541]
142618985: photosystem II 22 kDa protein, chloroplastic [K03542]
petN (63648093): (RefSeq) cytochrome b6/f complex subunit VIII [K03689]
142613742: NADH dehydrogenase (ubiquinone) Fe-S protein 5 [K03938]
142619652: NADH dehydrogenase (ubiquinone) Fe-S protein 6 [K03939]
142609827: NADH dehydrogenase (ubiquinone) 1 alpha subcomplex subunit 1 [K03945]
142627974: NADH dehydrogenase (ubiquinone) 1 alpha subcomplex subunit 2 [K03946]
142617127: NADH dehydrogenase (ubiquinone) 1 alpha subcomplex subunit 6 [K03950]
142624595: NADH dehydrogenase (ubiquinone) 1 alpha subcomplex subunit 8 [K03952]
142619794: NADH dehydrogenase (ubiquinone) 1 alpha subcomplex subunit 9 [K03953]
142628003: NADH dehydrogenase (ubiquinone) 1 beta subcomplex subunit 7 [K03963]
142643084: NADH dehydrogenase (ubiquinone) 1 beta subcomplex subunit 9 [K03965]
142630642: NADH dehydrogenase (ubiquinone) 1 beta subcomplex subunit 10 [K03966]
142622174: GPI-anchor transamidase subunit GAA1 [K05289]
142629547: GPI-anchor transamidase subunit K [K05290]
142621217: GPI-anchor transamidase subunit S [K05291]
142619969: GPI-anchor transamidase subunit T [K05292]
142613634: GPI-anchor transamidase subunit U [K05293]
142621489: cytochrome c [K08738]
142629900: photosynthetic NDH subunit of lumenal location 3, chloroplastic-like [K08901]
142630042: LOW QUALITY PROTEIN: photosynthetic NDH subunit of lumenal location 2, chloroplastic [K08901]
142637233: oxygen-evolving enhancer protein 3-2, chloroplastic-like [K08901]
142640574: photosynthetic NDH subunit of lumenal location 3, chloroplastic [K08901]
142640909: photosystem II repair protein PSB27-H1, chloroplastic [K08902]
142618303: photosystem II reaction center PSB28 protein, chloroplastic [K08903]
142638137: photosystem I reaction center subunit V, chloroplastic [K08905]
142643781: cytochrome c6, chloroplastic-like [K08906]
142640466: chlorophyll a-b binding protein 6, chloroplastic [K08907]
142629884: chlorophyll a-b binding protein 7, chloroplastic [K08908]
142642489: photosystem I chlorophyll a/b-binding protein 6, chloroplastic [K08908]
142615377: chlorophyll a-b binding protein 8, chloroplastic [K08909]
142631622: chlorophyll a-b binding protein 4, chloroplastic [K08910]
142608380: photosystem I chlorophyll a/b-binding protein 5, chloroplastic [K08911]
142613104: chlorophyll a-b binding protein, chloroplastic-like [K08912]
142613105: chlorophyll a-b binding protein, chloroplastic-like [K08912]
142636080: chlorophyll a-b binding protein, chloroplastic-like [K08912]
142636923: chlorophyll a-b binding protein, chloroplastic [K08912]
142639015: chlorophyll a-b binding protein of LHCII type I, chloroplastic [K08912]
142639128: chlorophyll a-b binding protein 5, chloroplastic-like [K08913]
142639129: chlorophyll a-b binding protein 5, chloroplastic [K08913]
142639028: chlorophyll a-b binding protein 13, chloroplastic [K08914]
142611339: chlorophyll a-b binding protein CP29.2, chloroplastic-like [K08915]
142640367: chlorophyll a-b binding protein CP29.3, chloroplastic [K08915]
142620063: chlorophyll a-b binding protein CP26, chloroplastic [K08916]
142642370: chlorophyll a-b binding protein CP24 10A, chloroplastic [K08917]
142619620: NADH dehydrogenase (ubiquinone) 1 alpha subcomplex subunit 12 [K11352]
142623531: NADH dehydrogenase (ubiquinone) 1 alpha subcomplex subunit 13 [K11353]
142638144: chlorophyll a-b binding protein 7, chloroplastic [K14172]
142607755: photosystem I subunit O [K14332]
142621820: alpha-(1,4)-fucosyltransferase [K14412; EC 2.4.1.65]
142629477: beta-1,3-galactosyltransferase GALT1 [K14413; EC 2.4.1.-]
142619558: L-glutamine---4-(methylsulfanyl)-2-oxobutanoate aminotransferase [K23977; EC 2.6.1.117]
142628083: membrane-bound O-acyltransferase GUP1_2 [K25162]

[Modules complete in this genome]
Lysine biosynthesis, DAP aminotransferase pathway, aspartate => lysine (M00527)
Jasmonic acid biosynthesis (M00113)
Valine/isoleucine biosynthesis, pyruvate => valine / 2-oxobutanoate => isoleucine (M00019)
Cysteine biosynthesis, serine => cysteine (M00021)
Shikimate pathway, phosphoenolpyruvate + erythrose-4P => chorismate (M00022)
Tryptophan biosynthesis, chorismate => tryptophan (M00023)
Ethylene biosynthesis, methionine => ethylene (M00368)
C10-C20 isoprenoid biosynthesis, plants (M00366)
Histidine biosynthesis, PRPP => histidine (M00026)
Ornithine biosynthesis, glutamate => ornithine (M00028)
Pyrimidine degradation, uracil => beta-alanine, thymine => 3-aminoisobutanoate (M00046)
De novo purine biosynthesis, PRPP + glutamine => IMP (M00048)
Adenine ribonucleotide biosynthesis, IMP => ADP,ATP (M00049)
Polyamine biosynthesis, arginine => ornithine => putrescine (M00134)
Leucine degradation, leucine => acetoacetate + acetyl-CoA (M00036)
Tyrosine biosynthesis, chorismate => arogenate => tyrosine (M00040)
beta-Oxidation, acyl-CoA synthesis (M00086)
Flavanone biosynthesis, phenylalanine => naringenin (M00137)
Flavonoid biosynthesis, naringenin => pelargonidin (M00138)
N-glycan precursor biosynthesis (M00055)
Monolignol biosynthesis, phenylalanine/tyrosine => monolignol (M00039)
NAD(P)H:quinone oxidoreductase, chloroplasts and cyanobacteria (M00145)
Glyoxylate cycle (M00012)
Glycolysis, core module involving three-carbon compounds (M00002)
Gluconeogenesis, oxaloacetate => fructose-6P (M00003)
PRPP biosynthesis, ribose-5P => PRPP (M00005)
Glycolysis (Embden-Meyerhof pathway), glucose => pyruvate (M00001)
Pentose phosphate pathway, non-oxidative phase, fructose-6P => ribose-5P (M00007)
Coenzyme A biosynthesis, pantothenate => CoA (M00120)
Heme biosynthesis, plants and bacteria, glutamate => heme (M00121)
Biotin biosynthesis, pimeloyl-ACP/CoA => biotin (M00123)
C5 isoprenoid biosynthesis, mevalonate pathway (M00095)
C5 isoprenoid biosynthesis, non-mevalonate pathway (M00096)
Acylglycerol degradation (M00098)
Sphingosine biosynthesis (M00099)
Sphingosine degradation (M00100)
C4-dicarboxylic acid cycle, NAD - malic enzyme type (M00171)
C4-dicarboxylic acid cycle, NADP - malic enzyme type (M00172)
UDP-Glc biosynthesis, Glc => UDP-Glc (M00549)
Betaine biosynthesis, choline => betaine (M00555)
Assimilatory nitrate reduction, nitrate => ammonia (M00531)
N-glycosylation by oligosaccharyltransferase (M00072)
N-glycan precursor trimming (M00073)
Isoleucine biosynthesis, threonine => 2-oxobutanoate => isoleucine (M00570)
F-type ATPase, prokaryotes and chloroplasts (M00157)
Leucine biosynthesis, 2-oxoisovalerate => 2-oxoisocaproate (M00432)
Pectin degradation (M00081)
Fatty acid biosynthesis, elongation (M00083)
Photosystem II (M00161)
CAM (Crassulacean acid metabolism), dark (M00168)
beta-Oxidation (M00087)
Triacylglycerol biosynthesis (M00089)
Phosphatidylethanolamine (PE) biosynthesis, ethanolamine => PE (M00092)
Ceramide biosynthesis (M00094)
Photosystem I (M00163)
Glycogen biosynthesis, glucose-1P => glycogen/starch (M00854)
Lipoic acid biosynthesis, plants and bacteria, octanoyl-ACP => dihydrolipoyl-E2/H (M00881)
Lipoic acid biosynthesis, eukaryotes, octanoyl-ACP => dihydrolipoyl-H (M00882)
UDP-GlcNAc biosynthesis, eukaryotes, Fru-6P => UDP-GlcNAc (M00892)
Pyrimidine deoxyribonucleotide biosynthesis, UDP => dTTP (M00938)
Gibberellin A12 biosynthesis, plants, GAPP => GA12 (M00927)
Phytosterol biosynthesis, squalene 2,3-epoxide => campesterol/sitosterol (M00917)
Phylloquinone biosynthesis, chorismate (+ phytyl-PP) => phylloquinol (M00932)
Plastoquinone biosynthesis, homogentisate + solanesyl-PP => plastoquinol (M00933)
Thiamine salvage pathway, HMP/HET => TMP (M00899)
Melatonin biosynthesis, plants, tryptophan => serotonin => melatonin (M00936)
UDP-L-Ara biosynthesis, L-Ala => UDP-L-Ala (M00998)
GDP-L-Fuc biosynthesis, GDP-Man => GDP-L-Fuc (M01016)
UDP-Xyl/L-Ara biosynthesis, UDP-Glc => UDP-Xyl => UDP-L-Ala (M00997)
Lutein biosynthesis, plants, lycopene => lutein (M01040)
UDP-GlcA/GalA biosynthesis, UDP-Glc => UDP-GlcA => UDP-GalA (M00999)
Sulfoquinovosyldiacylglycerol (SQDG) biosynthesis, glucose-1P => SQDG (M01048)
UDP-L-Rha biosynthesis, UDP-Glc => UDP-L-Rha (M01021)
UDP-GlcA biosynthesis, myo-inositol => GlcA => UDP-GlcA (M00994)
UDP-GlcNAc biosynthesis, GlcNAc => UDP-GlcNAc (M01003)
GDP-Man biosynthesis, Man => GDP-Man (M01015)
Assimilatory sulfate reduction, plants, sulfate => H2S (M00987)
Zeaxanthin biosynthesis, lycopene => beta-carotene => zeaxanthin (M01045)
GDP-L-Fuc biosynthesis, L-Fuc => GDP-L-Fuc (M01001)
GDP-Man biosynthesis, Fru-6P => GDP-Man (M01000)
